Model Exported from COBRA Toolbox (emilpaulitz/PCM): MetaCyc:stachyose degradation
Organism: an organism or community that the file does not name
10 reactions and 2 genes.

reaction | equation | compartment | EC | gene rule | PMID
R00502: UTP:alpha-D-galactose-1-phosphate uridylyltransferase | Uridine triphosphate + alpha-D-Galactose 1-phosphate => Diphosphate, Pyrophosphate + UDP-alpha-D-galactose + H+, proton | chloroplast | - | - | -
R00502_REV: UTP:alpha-D-galactose-1-phosphate uridylyltransferase (reversible) | Diphosphate, Pyrophosphate + UDP-alpha-D-galactose + H+, proton => Uridine triphosphate + alpha-D-Galactose 1-phosphate | chloroplast | - | - | -
UGPase_h: UDPG pyrophosphorylase | Uridine triphosphate + H+, proton + Glucose 1-phosphate => Diphosphate, Pyrophosphate + UDP-Glucose | chloroplast | 2.7.7.9 | ATBay_0_3G51810 | -
UGPase_h_REV: UDPG pyrophosphorylase (reversible) | Diphosphate, Pyrophosphate + UDP-Glucose => Uridine triphosphate + H+, proton + Glucose 1-phosphate | chloroplast | 2.7.7.9 | ATBay_0_3G51810 | -
R00955_REV: UDP-glucose:alpha-D-galactose-1-phosphate uridylyltransferase (reversible) | UDP-alpha-D-galactose + 2 H+, proton + Glucose 1-phosphate => UDP-Glucose + alpha-D-Galactose 1-phosphate | chloroplast | - | - | -
R00955: UDP-glucose:alpha-D-galactose-1-phosphate uridylyltransferase | UDP-Glucose + alpha-D-Galactose 1-phosphate => UDP-alpha-D-galactose + 2 H+, proton + Glucose 1-phosphate | chloroplast | - | - | -
UGE_h_REV: UDPG epimerase (reversible) | UDP-alpha-D-galactose => UDP-Glucose | chloroplast | 5.1.3.2 | ATBay_0_2G38320 | -
UGE_h: UDPG epimerase | UDP-Glucose => UDP-alpha-D-galactose | chloroplast | 5.1.3.2 | ATBay_0_2G38320 | -
R01092: ATP:alpha-D-galactose 1-phosphotransferase | Adenosine 5-triphosphate + H+, proton + alpha-D-Galactose => Adenosine 5-diphosphate + alpha-D-Galactose 1-phosphate | chloroplast | - | - | -
R01092_REV: ATP:alpha-D-galactose 1-phosphotransferase (reversible) | Adenosine 5-diphosphate + alpha-D-Galactose 1-phosphate => Adenosine 5-triphosphate + H+, proton + alpha-D-Galactose | chloroplast | - | - | -